Pathway: Carbon metabolism - Dinoponera quadriceps
KEGG pathway dqu01200
Organism: Dinoponera quadriceps (Eukaryotes > Animals > Insects > Hymenoptera)
Genes are placed on KEGG's reference pathway by orthology. The organism may not use every step.
Class: Pathway map

Pentose phosphate pathway (Pentose phosphate cycle) (module M00004, complete in this genome):
Step 1: beta-D-Glucose 6-phosphate => D-Glucono-1,5-lactone 6-phosphate. beta-D-Glucose 6-phosphate + NADP+ <=> D-Glucono-1,5-lactone 6-phosphate + NADPH + H+ (R02736, EC 1.1.1.363, 1.1.1.49). Catalysed by glucose-6-phosphate 1-dehydrogenase: Zw (106742719). Alternatively: beta-D-Glucose 6-phosphate + NAD+ <=> D-Glucono-1,5-lactone 6-phosphate + NADH + H+ (R10907, EC 1.1.1.363). Catalysed by glucose-6-phosphate 1-dehydrogenase: Zw.
Step 2: D-Glucono-1,5-lactone 6-phosphate => 6-Phospho-D-gluconate. D-Glucono-1,5-lactone 6-phosphate + H2O <=> 6-Phospho-D-gluconate (R02035, EC 3.1.1.31). Catalysed by 6-phosphogluconolactonase: Pgls (106747003).
Step 3: 6-Phospho-D-gluconate => D-Ribulose 5-phosphate. 6-Phospho-D-gluconate + NADP+ <=> D-Ribulose 5-phosphate + CO2 + NADPH + H+ (R01528, EC 1.1.1.44). Catalysed by 6-phosphogluconate dehydrogenase: Pgd (106745806). Alternatively: 6-Phospho-D-gluconate + NAD+ <=> D-Ribulose 5-phosphate + CO2 + NADH + H+ (R10221, EC 1.1.1.343). Catalysed by 6-phosphogluconate dehydrogenase: Pgd.
Step 4: D-Ribulose 5-phosphate <=> D-Xylulose 5-phosphate (R01529, EC 5.1.3.1). Catalysed by ribulose-phosphate 3-epimerase: Rpe (106740587).
Step 5: From the product of step 3: D-Ribulose 5-phosphate <=> D-Ribose 5-phosphate. D-Ribose 5-phosphate <=> D-Ribulose 5-phosphate (R01056, EC 5.3.1.6). Catalysed by ribose 5-phosphate isomerase A: Rpi (106752295).
Step 6: D-Ribose 5-phosphate + D-Xylulose 5-phosphate <=> Sedoheptulose 7-phosphate + D-Glyceraldehyde 3-phosphate. Sedoheptulose 7-phosphate + D-Glyceraldehyde 3-phosphate <=> D-Ribose 5-phosphate + D-Xylulose 5-phosphate (R01641, EC 2.2.1.1). Catalysed by transketolase: 106745078.
Step 7: Sedoheptulose 7-phosphate + D-Glyceraldehyde 3-phosphate <=> D-Erythrose 4-phosphate + D-Fructose 6-phosphate (R08575, EC 2.2.1.2). Catalysed by transaldolase: Taldo (106744690).
Step 8: D-Erythrose 4-phosphate + D-Xylulose 5-phosphate <=> D-Fructose 6-phosphate + D-Glyceraldehyde 3-phosphate. D-Fructose 6-phosphate + D-Glyceraldehyde 3-phosphate <=> D-Erythrose 4-phosphate + D-Xylulose 5-phosphate (R01067, EC 2.2.1.1). Catalysed by transketolase: 106745078.
Step 9: D-Fructose 6-phosphate <=> alpha-D-Glucose 6-phosphate. alpha-D-Glucose 6-phosphate <=> D-Fructose 6-phosphate (R13199, EC 5.3.1.9). Catalysed by glucose-6-phosphate isomerase: Pgi (106752116).
Step 10: alpha-D-Glucose 6-phosphate <=> beta-D-Glucose 6-phosphate (R02739, EC 5.3.1.9). Catalysed by glucose-6-phosphate isomerase: Pgi.

Glycolysis (Embden-Meyerhof pathway), glucose => pyruvate (module M00001, complete in this genome):
Step 1: alpha-D-Glucose => alpha-D-Glucose 6-phosphate. ATP + alpha-D-Glucose <=> ADP + alpha-D-Glucose 6-phosphate (R01786, EC 2.7.1.1). Catalysed by hexokinase: 106744817, Hex-A (106750645). Alternatively: alpha-D-Glucose + ADP <=> alpha-D-Glucose 6-phosphate + AMP (R09085, EC 2.7.1.147). Catalysed by ADP-dependent glucokinase: 106741608.
Step 2: alpha-D-Glucose 6-phosphate <=> D-Fructose 6-phosphate. Reaction R13199 (Pgi), as in step 9 of module M00004.
Step 3: D-Fructose 6-phosphate => D-Fructose 1,6-bisphosphate. ATP + D-Fructose 6-phosphate <=> ADP + D-Fructose 1,6-bisphosphate (R00756, EC 2.7.1.11). Catalysed by 6-phosphofructokinase 1: Pfk (106743902).
Step 4: D-Fructose 1,6-bisphosphate <=> Glycerone phosphate + D-Glyceraldehyde 3-phosphate (R01068, EC 4.1.2.13). Catalysed by fructose-bisphosphate aldolase, class I: Ald1 (106743039).
Step 5: Glycerone phosphate <=> D-Glyceraldehyde 3-phosphate. D-Glyceraldehyde 3-phosphate <=> Glycerone phosphate (R01015, EC 5.3.1.1). Catalysed by triosephosphate isomerase (TIM): Tpi (106748844).
Step 6: D-Glyceraldehyde 3-phosphate <=> 3-Phospho-D-glyceroyl phosphate. D-Glyceraldehyde 3-phosphate + Orthophosphate + NAD+ <=> 3-Phospho-D-glyceroyl phosphate + NADH + H+ (R01061, EC 1.2.1.12). Catalysed by glyceraldehyde 3-phosphate dehydrogenase (phosphorylating): 106748179, 106748180.
Step 7: 3-Phospho-D-glyceroyl phosphate <=> 3-Phospho-D-glycerate. ATP + 3-Phospho-D-glycerate <=> ADP + 3-Phospho-D-glyceroyl phosphate (R01512, EC 2.7.2.3). Catalysed by phosphoglycerate kinase: Pgk (106744109).
Step 8: 3-Phospho-D-glycerate <=> 2-Phospho-D-glycerate. 2-Phospho-D-glycerate <=> 3-Phospho-D-glycerate (R01518, EC 5.4.2.11). Catalysed by 2,3-bisphosphoglycerate-dependent phosphoglycerate mutase: Pglym78 (106749716).
Step 9: 2-Phospho-D-glycerate <=> Phosphoenolpyruvate. 2-Phospho-D-glycerate <=> Phosphoenolpyruvate + H2O (R00658, EC 4.2.1.11). Catalysed by enolase 1/2/3: Eno (106749566), 106752174.
Step 10: Phosphoenolpyruvate => Pyruvate. ATP + Pyruvate <=> ADP + Phosphoenolpyruvate (R00200, EC 2.7.1.40). Catalysed by pyruvate kinase: 106741460.

Citrate cycle (TCA cycle, Krebs cycle) (module M00009, complete in this genome):
Step 1: Acetyl-CoA + Oxaloacetate <=> Citrate. Citrate + CoA <=> Acetyl-CoA + H2O + Oxaloacetate (R00351, EC 2.3.3.1). Catalysed by citrate synthase: kdn (106745804), 106748815.
Step 2: Citrate => Isocitrate. Citrate <=> cis-Aconitate + H2O (R01325, EC 4.2.1.3). Catalysed by aconitate hydratase: 106741835, 106748116. Then: Isocitrate <=> cis-Aconitate + H2O (R01900, EC 4.2.1.3). Catalysed by aconitate hydratase: 106741835, 106748116. Alternatively: Citrate <=> Isocitrate (R01324, EC 4.2.1.3). Catalysed by aconitate hydratase: 106741835, 106748116.
Step 3: Isocitrate => 2-Oxoglutarate. Isocitrate + NADP+ <=> Oxalosuccinate + NADPH + H+ (R01899, EC 1.1.1.42). Catalysed by isocitrate dehydrogenase: Idh (106749876). Then: Oxalosuccinate <=> 2-Oxoglutarate + CO2 (R00268, EC 1.1.1.42). Catalysed by isocitrate dehydrogenase: Idh. Alternatively: Isocitrate + NADP+ <=> 2-Oxoglutarate + CO2 + NADPH + H+ (R00267, EC 1.1.1.42). Catalysed by isocitrate dehydrogenase: Idh. Alternatively: Isocitrate + NAD+ <=> 2-Oxoglutarate + CO2 + NADH + H+ (R00709, EC 1.1.1.41). Catalysed by isocitrate dehydrogenase (NAD+): Idh3b (106744016), Idh3a (106745185), Idh3g (106749132).
Step 4: 2-Oxoglutarate + Enzyme N6-(lipoyl)lysine => [Dihydrolipoyllysine-residue succinyltransferase] S-succinyldihydrolipoyllysine. 2-Oxoglutarate + Thiamin diphosphate <=> 3-Carboxy-1-hydroxypropyl-ThPP + CO2 (R00621, EC 1.2.4.2). Catalysed by 2-oxoglutarate dehydrogenase E1 component: 106742605, Nc73EF (106751138). Then: 3-Carboxy-1-hydroxypropyl-ThPP + Enzyme N6-(lipoyl)lysine <=> [Dihydrolipoyllysine-residue succinyltransferase] S-succinyldihydrolipoyllysine + Thiamin diphosphate (R03316, EC 1.2.4.2). Catalysed by 2-oxoglutarate dehydrogenase E1 component: 106742605, Nc73EF. Alternatively: 2-Oxoglutarate + Enzyme N6-(lipoyl)lysine <=> [Dihydrolipoyllysine-residue succinyltransferase] S-succinyldihydrolipoyllysine + CO2 (R01700, EC 1.2.4.2). Catalysed by 2-oxoglutarate dehydrogenase E1 component: 106742605, Nc73EF.
Step 5: [Dihydrolipoyllysine-residue succinyltransferase] S-succinyldihydrolipoyllysine => Succinyl-CoA + Enzyme N6-(dihydrolipoyl)lysine. Succinyl-CoA + Enzyme N6-(dihydrolipoyl)lysine <=> CoA + [Dihydrolipoyllysine-residue succinyltransferase] S-succinyldihydrolipoyllysine (R02570, EC 2.3.1.61). Catalysed by 2-oxoglutarate dehydrogenase E2 component (dihydrolipoamide succinyltransferase): 106740823.
Step 6: Enzyme N6-(dihydrolipoyl)lysine => Enzyme N6-(lipoyl)lysine. Enzyme N6-(dihydrolipoyl)lysine + NAD+ <=> Enzyme N6-(lipoyl)lysine + NADH + H+ (R07618, EC 1.8.1.4). Catalysed by dihydrolipoyl dehydrogenase: 106748017.
Step 7: Succinyl-CoA <=> Succinate. GTP + Succinate + CoA <=> GDP + Orthophosphate + Succinyl-CoA (R00432, EC 6.2.1.4). Catalysed by succinyl-CoA synthetase alpha subunit: Scsalpha1 (106741410); succinyl-CoA synthetase beta subunit: 106741973, ScsbetaA (106743187), ScsbetaG (106747289). Alternatively: ITP + Succinate + CoA <=> IDP + Orthophosphate + Succinyl-CoA (R00727, EC 6.2.1.4). Catalysed by succinyl-CoA synthetase alpha subunit: Scsalpha1; succinyl-CoA synthetase beta subunit: 106741973, ScsbetaA, ScsbetaG.
Step 8: Succinate <=> Fumarate. Quinone + Succinate <=> Hydroquinone + Fumarate (R02164, EC 1.3.5.1). Catalysed by succinate dehydrogenase (ubiquinone) flavoprotein subunit: SdhA (106745511), 106745525; succinate dehydrogenase (ubiquinone) iron-sulfur subunit: SdhB (106744007), 106746786; succinate dehydrogenase (ubiquinone) cytochrome b560 subunit: 106751768; succinate dehydrogenase (ubiquinone) membrane anchor subunit: SdhD (106746915).
Step 9: Fumarate <=> (S)-Malate. (S)-Malate <=> Fumarate + H2O (R01082, EC 4.2.1.2). Catalysed by fumarate hydratase, class II: 106744733.
Step 10: (S)-Malate <=> Oxaloacetate. (S)-Malate + NAD+ <=> Oxaloacetate + NADH + H+ (R00342, EC 1.1.1.37). Catalysed by malate dehydrogenase: Mdh1 (106742320); malate dehydrogenase: 106741000, Mdh2 (106743801), 106751893.

Malonate semialdehyde pathway, propanoyl-CoA => acetyl-CoA (module M00013, complete in this genome):
Step 1: Propanoyl-CoA => Propenoyl-CoA. Electron-transferring flavoprotein + Propanoyl-CoA <=> Reduced electron-transferring flavoprotein + Propenoyl-CoA (R04432, EC 1.3.8.1). Catalysed by butyryl-CoA dehydrogenase: Arc42 (106741964). Alternatively: Propanoyl-CoA + Oxygen <=> Propenoyl-CoA + Hydrogen peroxide (R12356, EC 1.3.3.6). Catalysed by acyl-CoA oxidase: ACOX1 (106743823), Acox3 (106748922).
Step 2: Propenoyl-CoA => 3-Hydroxypropionyl-CoA. 3-Hydroxypropionyl-CoA <=> Propenoyl-CoA + H2O (R03045, EC 4.2.1.17). Catalysed by enoyl-CoA hydratase: Echs1 (106750322).
Step 3: 3-Hydroxypropionyl-CoA => 3-Hydroxypropanoate. 3-Hydroxypropanoate + CoA <=> 3-Hydroxypropionyl-CoA + H2O (R03158, EC 3.1.2.4). Catalysed by 3-hydroxyisobutyryl-CoA hydrolase: Hibch (106743493).
Step 4: 3-Hydroxypropanoate => 3-Oxopropanoate. 3-Hydroxypropanoate + NAD+ <=> 3-Oxopropanoate + NADH + H+ (R01608, EC 1.1.1.59). Catalysed by 3-hydroxyisobutyrate/3-hydroxypropionate dehydrogenase: 106751759.
Step 5: 3-Oxopropanoate => Acetyl-CoA. 3-Oxopropanoate + CoA + NAD+ <=> Acetyl-CoA + CO2 + NADH + H+ (R00705, EC 1.2.1.18, 1.2.1.27). Catalysed by malonate-semialdehyde dehydrogenase (acetylating) / methylmalonate-semialdehyde dehydrogenase: 106742977. Alternatively: 3-Oxopropanoate + CoA + NADP+ <=> Acetyl-CoA + CO2 + NADPH + H+ (R00706, EC 1.2.1.18). Catalysed by malonate-semialdehyde dehydrogenase (acetylating) / methylmalonate-semialdehyde dehydrogenase: 106742977.

Glycine cleavage system (module M00621, complete in this genome):
Step 1: Glycine + Lipoylprotein <=> [Protein]-S8-aminomethyldihydrolipoyllysine + CO2 (R03425, EC 1.4.4.2). Catalysed by glycine cleavage system P protein (glycine dehydrogenase): 106745228.
Step 2: [Protein]-S8-aminomethyldihydrolipoyllysine + Tetrahydrofolate <=> Dihydrolipoylprotein + 5,10-Methylenetetrahydrofolate + Ammonia (R04125, EC 2.1.2.10). Catalysed by glycine cleavage system T protein (aminomethyltransferase): 106743134.
Step 3: Dihydrolipoylprotein => Lipoylprotein. Dihydrolipoylprotein + NAD+ <=> Lipoylprotein + NADH + H+ (R03815, EC 1.8.1.4). Catalysed by dihydrolipoyl dehydrogenase: 106748017.
Step 4: From the substrate of step 2: Glycine + Tetrahydrofolate => Ammonia + 5,10-Methylenetetrahydrofolate. Glycine + Tetrahydrofolate + NAD+ <=> 5,10-Methylenetetrahydrofolate + Ammonia + CO2 + NADH + H+ (R01221, EC 1.4.1.27). Catalysed by glycine cleavage system P protein (glycine dehydrogenase): 106745228; dihydrolipoyl dehydrogenase: 106748017; glycine cleavage system T protein (aminomethyltransferase): 106743134; glycine cleavage system H protein: ppl (106746760).

Serine biosynthesis, glycerate-3P => serine (module M00020, complete in this genome):
Step 1: 3-Phospho-D-glycerate => 3-Phosphonooxypyruvate. 3-Phospho-D-glycerate + NAD+ <=> 3-Phosphonooxypyruvate + NADH + H+ (R01513, EC 1.1.1.95). Catalysed by D-3-phosphoglycerate dehydrogenase / 2-oxoglutarate reductase: 106741827.
Step 2: 3-Phosphonooxypyruvate => O-Phospho-L-serine. O-Phospho-L-serine + 2-Oxoglutarate <=> 3-Phosphonooxypyruvate + L-Glutamate (R04173, EC 2.6.1.52). Catalysed by phosphoserine aminotransferase: 106741530.
Step 3: O-Phospho-L-serine => L-Serine. O-Phospho-L-serine + H2O <=> L-Serine + Orthophosphate (R00582, EC 3.1.3.3). Catalysed by phosphoserine phosphatase: aay (106750352).

Reductive pentose phosphate cycle (Calvin cycle) (module M00165, partly present):
Step 1: CO2 + D-Ribulose 1,5-bisphosphate => 3-Phospho-D-glycerate. Reaction R00024. No gene is listed for this step.
Step 2: 3-Phospho-D-glycerate <=> 3-Phospho-D-glyceroyl phosphate. Reaction R01512 (Pgk), as in step 7 of module M00001.
Step 3: 3-Phospho-D-glyceroyl phosphate <=> D-Glyceraldehyde 3-phosphate. Reaction R01061 (106748179, 106748180), as in step 6 of module M00001.
Step 4: D-Glyceraldehyde 3-phosphate <=> Glycerone phosphate. Reaction R01015 (Tpi), as in step 5 of module M00001.
Step 5: D-Glyceraldehyde 3-phosphate + Glycerone phosphate <=> D-Fructose 1,6-bisphosphate. Reaction R01068 (Ald1), as in step 4 of module M00001.
Step 6: D-Fructose 1,6-bisphosphate => D-Fructose 6-phosphate. D-Fructose 1,6-bisphosphate + H2O <=> D-Fructose 6-phosphate + Orthophosphate (R00762, EC 3.1.3.11). Catalysed by fructose-1,6-bisphosphatase I: fbp (106749529).
Step 7: D-Fructose 6-phosphate + D-Glyceraldehyde 3-phosphate <=> D-Erythrose 4-phosphate + D-Xylulose 5-phosphate. Reaction R01067 (106745078), as in step 8 of module M00004.
Step 8: D-Erythrose 4-phosphate + Glycerone phosphate => Sedoheptulose 1,7-bisphosphate. Sedoheptulose 1,7-bisphosphate <=> Glycerone phosphate + D-Erythrose 4-phosphate (R01829, EC 4.1.2.13). Catalysed by fructose-bisphosphate aldolase, class I: Ald1.
Step 9: From the product of step 7: D-Erythrose 4-phosphate + D-Fructose 6-phosphate <=> Sedoheptulose 7-phosphate + D-Glyceraldehyde 3-phosphate. Reaction R08575 (Taldo), as in step 7 of module M00004.
Step 10: From the product of step 8: Sedoheptulose 1,7-bisphosphate => Sedoheptulose 7-phosphate. Reaction R01845. No gene is listed for this step.
Step 11: Sedoheptulose 7-phosphate + D-Glyceraldehyde 3-phosphate <=> D-Ribose 5-phosphate + D-Xylulose 5-phosphate. Reaction R01641 (106745078), as in step 6 of module M00004.
Step 12: D-Ribose 5-phosphate <=> D-Ribulose 5-phosphate. Reaction R01056 (Rpi), as in step 5 of module M00004.
Step 13: From the product of step 11: D-Xylulose 5-phosphate <=> D-Ribulose 5-phosphate. Reaction R01529 (Rpe), as in step 4 of module M00004.
Step 14: D-Ribulose 5-phosphate => D-Ribulose 1,5-bisphosphate. Reaction R01523. No gene is listed for this step.

Photorespiration (module M00532, partly present):
Step 1: D-Ribulose 1,5-bisphosphate => 2-Phosphoglycolate + 3-Phospho-D-glycerate. Reaction R03140. No gene is listed for this step.
Step 2: 2-Phosphoglycolate => Glycolate. 2-Phosphoglycolate + H2O <=> Glycolate + Orthophosphate (R01334, EC 3.1.3.18). Catalysed by phosphoglycolate phosphatase: 106748926.
Step 3: Glycolate + Oxygen <=> Glyoxylate + Hydrogen peroxide (R00475, EC 1.1.3.15). Catalysed by (S)-2-hydroxy-acid oxidase: Hao (106751804).
Step 4: Hydrogen peroxide => Oxygen. 2 Hydrogen peroxide <=> Oxygen + 2 H2O (R00009, EC 1.11.1.6). Catalysed by catalase: Cat (106748401).
Step 5: From the product of step 3: Glyoxylate + L-Glutamate => 2-Oxoglutarate + Glycine. Glycine + 2-Oxoglutarate <=> Glyoxylate + L-Glutamate (R00372, EC 2.6.1.44). Catalysed by alanine-glyoxylate transaminase / serine-glyoxylate transaminase / serine-pyruvate transaminase: Agxt (106749699).
Alternative to step 5: Glyoxylate => Glycine. L-Alanine + Glyoxylate <=> Pyruvate + Glycine (R00369, EC 2.6.1.44). Catalysed by alanine-glyoxylate transaminase / serine-glyoxylate transaminase / serine-pyruvate transaminase: Agxt.
Step 6: Glycine => L-Serine. 5,10-Methylenetetrahydrofolate + Glycine + H2O <=> Tetrahydrofolate + L-Serine (R00945, EC 2.1.2.1). Catalysed by glycine hydroxymethyltransferase: Shmt (106743257).
Step 7: L-Serine + Glyoxylate <=> Hydroxypyruvate + Glycine (R00588, EC 2.6.1.45). Catalysed by alanine-glyoxylate transaminase / serine-glyoxylate transaminase / serine-pyruvate transaminase: Agxt.
Step 8: Hydroxypyruvate => D-Glycerate. Reaction R01388 or R01392. No gene is listed for this step.
Step 9: D-Glycerate => 3-Phospho-D-glycerate. Reaction R01514. No gene is listed for this step.
Step 10: From the product of step 7: Glycine => Ammonia. Reaction R01221 (106745228, 106748017, 106743134, ppl), as in step 4 of module M00621.

Further reactions:
Crotonoyl-CoA <=> (S)-3-Hydroxybutanoyl-CoA. (S)-3-Hydroxybutanoyl-CoA <=> Crotonoyl-CoA + H2O (R03026, EC 4.2.1.17). Catalysed by enoyl-CoA hydratase: Echs1.
Acetoacetyl-CoA <=> Acetyl-CoA. 2 Acetyl-CoA <=> CoA + Acetoacetyl-CoA (R00238, EC 2.3.1.9). Catalysed by acetyl-CoA C-acetyltransferase: Acat2 (106745601), Acat1 (106751809).
Pyruvate => Oxaloacetate. ATP + Pyruvate + HCO3- <=> ADP + Orthophosphate + Oxaloacetate (R00344, EC 6.4.1.1). Catalysed by pyruvate carboxylase: PCB (106742956).
D-Glycerate => 2-Phospho-D-glycerate. D-Glycerate + ATP <=> 2-Phospho-D-glycerate + ADP (R08572, EC 2.7.1.165). Catalysed by glycerate 2-kinase: 106740564, 106745372.
Oxaloacetate <=> L-Aspartate. L-Aspartate + 2-Oxoglutarate <=> Oxaloacetate + L-Glutamate (R00355, EC 2.6.1.1). Catalysed by aspartate aminotransferase, cytoplasmic: Got1 (106741771); aspartate aminotransferase, mitochondrial: Got2 (106747457).
Pyruvate <=> L-Alanine. L-Alanine + 2-Oxoglutarate <=> Pyruvate + L-Glutamate (R00258, EC 2.6.1.2). Catalysed by alanine transaminase: 106742862.
Acetate => Acetyl-CoA. ATP + Acetate + CoA <=> AMP + Diphosphate + Acetyl-CoA (R00235, EC 6.2.1.1). Catalysed by acetyl-CoA synthetase: AcCoAS (106752173).
(S)-Malate <=> Pyruvate + CO2. (S)-Malate + NADP+ <=> Pyruvate + CO2 + NADPH + H+ (R00216, EC 1.1.1.40). Catalysed by malate dehydrogenase (oxaloacetate-decarboxylating)(NADP+): 106742770, Men (106746680).
D-Ribose 5-phosphate <=> 5-Phospho-alpha-D-ribose 1-diphosphate. ATP + D-Ribose 5-phosphate <=> AMP + 5-Phospho-alpha-D-ribose 1-diphosphate (R01049, EC 2.7.6.1). Catalysed by ribose-phosphate pyrophosphokinase: Prps (106749794).
2-Oxoglutarate <=> L-Glutamate. L-Glutamate + NADP+ + H2O <=> 2-Oxoglutarate + Ammonia + NADPH + H+ (R00248, EC 1.4.1.3). Catalysed by glutamate dehydrogenase (NAD(P)+): Gdh (106745772).
Pyruvate => Acetyl-CoA. Pyruvate + CoA + NAD+ <=> Acetyl-CoA + CO2 + NADH + H+ (R00209, EC 1.2.1.104). Catalysed by pyruvate dehydrogenase E1 component subunit alpha: 106747483, 106751751; pyruvate dehydrogenase E1 component subunit beta: Pdhb (106741338), 106745651; dihydrolipoyl dehydrogenase: 106748017; pyruvate dehydrogenase E2 component (dihydrolipoyllysine-residue acetyltransferase): muc (106747661), 106749916.
Butanoyl-CoA => Crotonoyl-CoA. Butanoyl-CoA + FAD <=> FADH2 + Crotonoyl-CoA (R01175, EC 1.3.3.6, 1.3.8.1). Catalysed by acyl-CoA oxidase: ACOX1, Acox3; butyryl-CoA dehydrogenase: Arc42.
2-Oxoglutarate => Succinyl-CoA. 2-Oxoglutarate + CoA + NAD+ <=> Succinyl-CoA + CO2 + NADH + H+ (R08549, EC 1.2.1.105). Catalysed by 2-oxoglutarate dehydrogenase E1 component: 106742605, Nc73EF; dihydrolipoyl dehydrogenase: 106748017; 2-oxoglutarate dehydrogenase E2 component (dihydrolipoamide succinyltransferase): 106740823.
alpha-D-Glucose 6-phosphate <=> beta-D-Fructose 6-phosphate (R02740, EC 5.3.1.9). Catalysed by glucose-6-phosphate isomerase: Pgi.
L-Serine => Ammonia + Pyruvate. L-Serine <=> Pyruvate + Ammonia (R00220, EC 4.3.1.19). Catalysed by threonine dehydratase: Srr (106744710).
Formaldehyde => Formate. S-Formylglutathione + H2O <=> Formate + Glutathione (R00527, EC 3.1.2.12). Catalysed by S-formylglutathione hydrolase: 106747828.
Formaldehyde => Formate. S-(Hydroxymethyl)glutathione + NAD+ <=> S-Formylglutathione + NADH + H+ (R06983, EC 1.1.1.284). Catalysed by S-(hydroxymethyl)glutathione dehydrogenase / alcohol dehydrogenase: Fdh (106741466).

Modules complete in this genome:
Serine biosynthesis, glycerate-3P => serine (M00020)
Citrate cycle, first carbon oxidation, oxaloacetate => 2-oxoglutarate (M00010)
Citrate cycle, second carbon oxidation, 2-oxoglutarate => oxaloacetate (M00011)
Glycolysis, core module involving three-carbon compounds (M00002)
Pentose phosphate pathway (Pentose phosphate cycle) (M00004)
PRPP biosynthesis, ribose-5P => PRPP (M00005)
Pentose phosphate pathway, oxidative phase, glucose-6P => ribulose-5P (M00006)
Glycolysis (Embden-Meyerhof pathway), glucose => pyruvate (M00001)
Pentose phosphate pathway, non-oxidative phase, fructose-6P => ribose-5P (M00007)
Citrate cycle (TCA cycle, Krebs cycle) (M00009)
Malonate semialdehyde pathway, propanoyl-CoA => acetyl-CoA (M00013)
Glycine cleavage system (M00621)
Pyruvate oxidation, pyruvate => acetyl-CoA (M00307)
